One subsystem of 1293598.4 (emmamglass/ProbioticsAndWomensHealth), a genome-scale metabolic model of Lacticaseibacillus saniviri JCM 17471 = DSM 24301: 34 reactions and 16 genes.
The model file names no subsystems; reactions are grouped by the subsystem or pathway that their identifiers have in BiGG, VMH, KEGG or MetaCyc, so a group may be only a fragment of its pathway.
Identifiers like lrl:LC705_02112 are KEGG genes, often of other species, which seem to stand in for this genome's matching genes.

reaction | equation | compartment | EC | gene rule | PMID
(3R)-3-Hydroxypalmitoyl-[acyl-carrier-protein]:NADP+ oxidoreductase | NADP + R-3-hydroxypalmitoyl-acyl-carrierprotein- + 2 H+ ⇌ NADPH + 3-oxohexadecanoyl-acp | cytosol | 1.1.1.100, 2.3.1.85, 2.3.1.86 | lrl:LC705_02112 or lpg:BB562_03975 or mpli:E1742_00135 or lpx:ASU28_03460 or lrh:LGG_00885 or pdg:BCM40_12045 | -
3-oxoacyl-[acyl-carrier-protein] synthase | Myristoyl-ACP + Malonyl-acyl-carrierprotein- ⇌ CO2 + 3-oxohexadecanoyl-acp + ACP | cytosol | 2.3.1.179, 2.3.1.180, 2.3.1.41 | lrh:LGG_02115 | -
FabD | H+ + Malonyl-CoA + ACP ⇌ Malonyl-acyl-carrierprotein- + CoA | cytosol | 2.3.1.39, 2.3.1.85, 2.3.1.86 | lrl:LC705_02113 | -
3-oxo-hexanoyl-[acyl-carrier protein] synthase | Butyryl-ACP + Malonyl-acyl-carrierprotein- ⇌ CO2 + 3-Oxohexanoyl-[acp] + ACP | cytosol | 2.3.1.179, 2.3.1.180, 2.3.1.41 | lrh:LGG_02115 | -
3-Hydroxyhexanoyl-[Acyl-Carrier Protein] Reductase | D-3-Hydroxyhexanoyl-[acp] + NADP ⇌ 3-Oxohexanoyl-[acp] + NADPH | cytosol | 1.1.1.100, 2.3.1.85, 2.3.1.86 | lrl:LC705_02112 or lpg:BB562_03975 or mpli:E1742_00135 or lpx:ASU28_03460 or lrh:LGG_00885 or pdg:BCM40_12045 | -
3-oxo-decanoyl-[acyl-carrier protein] synthase | Octanoyl-ACP + Malonyl-acyl-carrierprotein- ⇌ CO2 + 3-oxodecanoyl-acp + ACP | cytosol | 2.3.1.179, 2.3.1.180, 2.3.1.41 | lrh:LGG_02115 | -
(3R)-3-Hydroxydecanoyl-[acyl-carrier-protein]:NADP+ oxidoreductase | (R)-3-Hydroxydecanoyl-[acyl-carrier protein] + NADP ⇌ 3-oxodecanoyl-acp + NADPH + H+ | cytosol | 1.1.1.100, 2.3.1.85, 2.3.1.86 | lrl:LC705_02112 or lpg:BB562_03975 or mpli:E1742_00135 or lpx:ASU28_03460 or lrh:LGG_00885 or pdg:BCM40_12045 | -
Beta-Ketoacyl-Acp Synthetase | Dodecanoyl-ACP + Malonyl-acyl-carrierprotein- ⇌ CO2 + 3-oxotetradecanoyl-acp + ACP | cytosol | 2.3.1.179, 2.3.1.180, 2.3.1.41 | lrh:LGG_02115 | -
3-Oxo-Meristoyl-[Acyl-Carrier Protein] Reductase | HMA + NADP ⇌ 3-oxotetradecanoyl-acp + NADPH | cytosol | 1.1.1.100, 2.3.1.85, 2.3.1.86 | lrl:LC705_02112 or lpg:BB562_03975 or mpli:E1742_00135 or lpx:ASU28_03460 or lrh:LGG_00885 or pdg:BCM40_12045 | -
3-oxo-octanoyl-[acyl-carrier protein] synthase | H+ + Hexanoyl-ACP + Malonyl-acyl-carrierprotein- ⇌ CO2 + 3-oxooctanoyl-acp + ACP | cytosol | 2.3.1.179, 2.3.1.180, 2.3.1.41 | lrh:LGG_02115 | -
(3R)-3-Hydroxyoctanoyl-[acyl-carrier-protein]:NADP+ oxidoreductase | (R)-3-Hydroxyoctanoyl-[acyl-carrier protein] + NADP ⇌ 3-oxooctanoyl-acp + NADPH + H+ | cytosol | 1.1.1.100, 2.3.1.85, 2.3.1.86 | lrl:LC705_02112 or lpg:BB562_03975 or mpli:E1742_00135 or lpx:ASU28_03460 or lrh:LGG_00885 or pdg:BCM40_12045 | -
Acetoacetyl-[Acyl-Carrier Protein] Synthase | Acetyl-ACP + Malonyl-acyl-carrierprotein- ⇌ CO2 + Acetoacetyl-ACP + ACP | cytosol | 2.3.1.179, 2.3.1.180, 2.3.1.41 | lrh:LGG_02115 | -
(3R)-3-Hydroxybutanoyl-[acyl-carrier protein]:NADP+ oxidoreductase | (R)-3-Hydroxybutanoyl-[acyl-carrier protein] + NADP ⇌ Acetoacetyl-ACP + NADPH | cytosol | 1.1.1.100, 2.3.1.85, 2.3.1.86 | lrl:LC705_02112 or lpg:BB562_03975 or mpli:E1742_00135 or lpx:ASU28_03460 or lrh:LGG_00885 or pdg:BCM40_12045 | -
3-oxo-dodecanoyl-[acyl-carrier protein] synthase | Decanoyl-ACP + Malonyl-acyl-carrierprotein- ⇌ CO2 + 3-oxododecanoyl-acp + ACP | cytosol | 2.3.1.179, 2.3.1.180, 2.3.1.41 | lrh:LGG_02115 | -
3-Oxo-Dodecanoyl-[Acyl-Carrier Protein] Reductase | D-3-Hydroxydodecanoyl-[acp] + NADP ⇌ 3-oxododecanoyl-acp + NADPH | cytosol | 1.1.1.100, 2.3.1.85, 2.3.1.86 | lrl:LC705_02112 or lpg:BB562_03975 or mpli:E1742_00135 or lpx:ASU28_03460 or lrh:LGG_00885 or pdg:BCM40_12045 | -
3-Oxoacyl-[Acyl-Carrier-Protein] Synthase Homolog | H+ + hexadecanoyl-acp + Malonyl-acyl-carrierprotein- ⇌ 3-Oxostearoyl-[acp] + CO2 + ACP | cytosol | 2.3.1.-, 2.3.1.179, 2.3.1.41 | lrh:LGG_02115 | -
Fatty-Acyl-Acp Hydrolase (N-C8:0) | H2O + Octanoyl-ACP ⇌ octanoate + H+ + ACP | cytosol | 3.1.2.-, 3.1.2.14 | lca:LSEI_2254 | -
Fatty-Acyl-Acp Hydrolase (N-C10:0) | H2O + Decanoyl-ACP ⇌ Decanoate + H+ + ACP | cytosol | 3.1.2.-, 3.1.2.14 | lca:LSEI_2254 | -
3.1.2.21-RXN | H2O + Dodecanoyl-ACP ⇌ ddca + H+ + ACP | cytosol | 3.1.2.14, 3.1.2.21 | lca:LSEI_2254 | -
ACCOACr | ATP + Acetyl-CoA + H2CO3 → Malonyl-CoA + ADP + Phosphate + H+ | cytosol | 6.4.1.2 | lrl:LC705_02108 or lrh:LGG_02111 or lra:LRHK_2108 or lrh:LGG_02114 | -
Fatty-Acid Synthase | (R)-3-Hydroxyoctanoyl-[acyl-carrier protein] ⇌ (2E)-Octenoyl-[acp] + H2O | cytosol | 2.3.1.85, 2.3.1.86, 4.2.1.58 | lrh:LGG_02113 or lrh:LGG_02122 | -
Trans Oct-2-Enoyl-[Acp] Reductase | Octanoyl-ACP + NAD ⇌ NADH + H+ + (2E)-Octenoyl-[acp] | cytosol | 1.3.1.9, 2.3.1.86 | lrh:LGG_02118 | -
Fatty-Acid Synthase | D-3-Hydroxyhexanoyl-[acp] ⇌ (2E)-Hexenoyl-[acp] + H2O | cytosol | 2.3.1.85, 2.3.1.86, 4.2.1.58 | lrh:LGG_02113 or lrh:LGG_02122 | -
Trans Hex-2-Enoyl-[Acp]-Reductase | Hexanoyl-ACP + NAD ⇌ NADH + H+ + (2E)-Hexenoyl-[acp] | cytosol | 1.3.1.9, 2.3.1.86 | lrh:LGG_02118 | -
Fatty-Acid Synthase | (R)-3-Hydroxydecanoyl-[acyl-carrier protein] ⇌ (2E)-Decenoyl-[acp] + H2O + H+ | cytosol | 2.3.1.85, 2.3.1.86, 4.2.1.58 | lrh:LGG_02113 or lrh:LGG_02122 | -
2enoyl-acp reductase (c10:0) | Decanoyl-ACP + NAD ⇌ NADH + 2 H+ + (2E)-Decenoyl-[acp] | cytosol | 1.3.1.9, 2.3.1.86 | lrh:LGG_02118 | -
Crotonoyl-[Acyl-Carrier-Protein] Hydratase | (R)-3-Hydroxybutanoyl-[acyl-carrier protein] ⇌ But-2-enoyl-[acyl-carrier protein] + H2O | cytosol | 4.2.1.58 | lrh:LGG_02113 or lrh:LGG_02122 | -
2enoyl-acp reductase (c4:0) | Butyryl-ACP + NAD ⇌ NADH + 2 H+ + But-2-enoyl-[acyl-carrier protein] | cytosol | 1.3.1.9, 2.3.1.86 | lrh:LGG_02118 | -
Fatty-Acid Synthase | D-3-Hydroxydodecanoyl-[acp] ⇌ (2E)-Dodecenoyl-[acp] + H2O | cytosol | 2.3.1.85, 2.3.1.86, 4.2.1.58 | lrh:LGG_02113 or lrh:LGG_02122 | -
Trans Dodec-2-Enoyl-[Acp] Reductase | Dodecanoyl-ACP + NAD ⇌ NADH + 2 H+ + (2E)-Dodecenoyl-[acp] | cytosol | 1.3.1.9, 2.3.1.86 | lrh:LGG_02118 | -
Fatty-Acid Synthase | HMA ⇌ (2E)-Tetradecenoyl-[acp] + H2O | cytosol | 2.3.1.85, 2.3.1.86, 4.2.1.59 | lrh:LGG_02113 or lrh:LGG_02122 | -
C-acyltransferase(decarboxylating, oxoacyl- and enoyl-reducing) | Myristoyl-ACP + NAD ⇌ NADH + 2 H+ + (2E)-Tetradecenoyl-[acp] | cytosol | 1.3.1.9, 2.3.1.86 | lrh:LGG_02118 | -
Fatty-Acid Synthase | 2 H+ + R-3-hydroxypalmitoyl-acyl-carrierprotein- ⇌ (2E)-Hexadecenoyl-[acp] + H2O | cytosol | 2.3.1.85, 2.3.1.86, 4.2.1.61 | lrh:LGG_02113 or lrh:LGG_02122 | -
2enoyl-acp reductase (c16:0) | hexadecanoyl-acp + NAD ⇌ NADH + H+ + (2E)-Hexadecenoyl-[acp] | cytosol | 1.3.1.9, 2.3.1.86 | lrh:LGG_02118 | -

Genes: lrl:LC705_02112, lpg:BB562_03975, mpli:E1742_00135, lpx:ASU28_03460, lrh:LGG_00885, pdg:BCM40_12045, lrl:LC705_02108, lrh:LGG_02111, lra:LRHK_2108, lrh:LGG_02114, lrh:LGG_02113, lrh:LGG_02122, lrh:LGG_02118, lrl:LC705_02113, lrh:LGG_02115, lca:LSEI_2254

Subsystem: Fatty acid biosynthesis